Fructose and mannose metabolism in Blautia schinkii
Subsystem of 180164.11 (emmamglass/ProbioticsAndWomensHealth), a genome-scale metabolic model of Blautia schinkii. It holds 16 reactions and 31 genes.
The model file names no subsystems; reactions are grouped by the subsystem or pathway that their identifiers have in BiGG, VMH, KEGG or MetaCyc, so a group may be only a fragment of its pathway.
Gene identifiers with a prefix, such as blab:EYS05_04720, appear to be sequence matches in KEGG and can belong to other species.

- beta-D-Mannose + Protein N-pros-phosphohistidine <=> D-mannose-6-phosphate + Protein histidine in the cytosol. Protein-N(pai)-phosphohistidine:sugar N(pai)-phosphotransferase (EC 2.7.1.69), encoded by blab:EYS05_04720 or lpq:AF91_15385 or blab:EYS05_04730 or blab:EYS05_04725.
- D-mannose-6-phosphate <=> 6-O-phosphonato-beta-D-fructofuranose in the cytosol. D-mannose-6-phosphate aldose-ketose-isomerase (EC 5.3.1.8), encoded by abam:B1s21122_02915.
- PPi + 6-O-phosphonato-beta-D-fructofuranose <=> Phosphate + H+ + 1,6-di-O-phosphonato-beta-D-fructofuranose in the cytosol. Diphosphate:Beta-D-Fructose-6-Phosphate 1-Phosphotransferase (EC 2.7.1.90), encoded by rum:CK1_36540 or blab:EYS05_03680.
- D-Fructose + ATP <=> ADP + H+ + 6-O-phosphonato-beta-D-fructofuranose in the cytosol. ATP:D-fructose 6-phosphotransferase (EC 2.7.1.1, 2.7.1.4), encoded by cthm:CFE_0367 or rum:CK1_23460 or rim:ROI_38280 or blab:EYS05_09105 or blab:EYS05_01115.
- D-Mannitol + Protein N-pros-phosphohistidine <=> 1-O-phosphonato-D-mannitol + Protein histidine in the cytosol. Protein-N(pai)-phosphohistidine:sugar N(pai)-phosphotransferase (EC 2.7.1.69), encoded by dat:HRM2_08670.
- D-Fructose + Protein N-pros-phosphohistidine <=> D-fructose-1-phosphate + Protein histidine in the cytosol. Protein-N(pai)-phosphohistidine:sugar N(pai)-phosphotransferase (EC 2.7.1.69), encoded by rum:CK1_19170.
- D-fructose-1-phosphate <=> D-Glyceraldehyde + Glycerone-phosphate in the cytosol. D-Fructose 1-phosphate D-glyceraldehyde-3-phosphate-lyase (EC 4.1.2.13), encoded by rum:CK1_01430 or rum:CK1_35770.
- L-Rhamnulose 1-phosphate <=> L-Lactaldehyde + Glycerone-phosphate in the cytosol. L-Rhamnulose-1-phosphate lactaldehyde-lyase (EC 4.1.2.19), encoded by blab:EYS05_16070.
- L-Fuculose1-phosphate <=> Glycerone-phosphate + L-Lactaldehyde in the cytosol. L-Fuculose-1-Phosphate Lactaldehyde-Lyase (EC 4.1.2.17), encoded by rum:CK1_20700 or rpne:NCTC8284_00979.
- ATP + D-fructose-1-phosphate <=> ADP + H+ + D-fructose-1,6-bisphosphate in the cytosol. Fructose-1-Phosphate Kinase (EC 2.7.1.56), encoded by rum:CK1_19160.
- D-Mannose1-phosphate + GTP => PPi + GDP-mannose in the cytosol. Mannose-1-Phosphate Guanylyltransferase (EC 2.7.7.13), encoded by rum:CK1_06230 or ful:C4N20_04100.
- NAD + Sorbitol <=> NADH + H+ + D-Fructose in the cytosol. D-Glucitol:NAD+ 2-oxidoreductase (EC 1.1.1.124, 1.1.1.138, 1.1.1.14), encoded by rum:CK1_23950 or blab:EYS05_10210 or rim:ROI_38250 or blab:EYS05_02280.
- D-Allose 6-phosphate <=> Allulose 6-phosphate in the cytosol. D-Allose-6-Phosphate Aldose-Ketose-Isomerase (EC 5.3.1.-), encoded by rum:CK1_36120.
- L-Fucose + ATP <=> L-Fucose 1-phosphate + ADP + H+ in the cytosol. ATP:6-deoxy-L-galactose 1-phosphotransferase (EC 2.7.1.52), encoded by blab:EYS05_17015.
- L-Rhamnulose + ATP <=> ADP + H+ + L-Rhamnulose 1-phosphate in the cytosol. ATP:L-rhamnulose 1-phosphotransferase (EC 2.7.1.5), encoded by tfa:BW733_11770 or rum:CK1_37730.
- L-Fucose <=> L-Fuculose in the cytosol. L-Fucose Aldose-Ketose-Isomerase (EC 5.3.1.25, 5.3.1.3), encoded by rum:CK1_20510.

Genes: blab:EYS05_04720, lpq:AF91_15385, blab:EYS05_04730, blab:EYS05_04725, rum:CK1_36540, blab:EYS05_03680, cthm:CFE_0367, rum:CK1_23460, rim:ROI_38280, blab:EYS05_09105, blab:EYS05_01115, rum:CK1_06230, ful:C4N20_04100, blab:EYS05_16070, rum:CK1_01430, rum:CK1_35770, rum:CK1_23950, blab:EYS05_10210, rim:ROI_38250, blab:EYS05_02280, rum:CK1_36120, dat:HRM2_08670, blab:EYS05_17015, rum:CK1_20700, rpne:NCTC8284_00979, rum:CK1_19160, tfa:BW733_11770, rum:CK1_37730, rum:CK1_19170, rum:CK1_20510, abam:B1s21122_02915